A KEGG organism pathway
Organism: Blautia hansenii (Prokaryotes > Bacteria > Clostridia > Blautia) (part 1 of 2)
Genes are placed on KEGG's reference pathway by orthology. The organism may not use every step.

Reaction sequence 1:
Step 1: Pyruvate <=> (S)-2-Acetolactate. (S)-2-Acetolactate + CO2 <=> 2 Pyruvate (R00226, EC 2.2.1.6). Catalysed by acetolactate synthase I/II/III large subunit: ilvB (CGC63_09050); acetolactate synthase I/III small subunit: CGC63_06175.
Step 2: (S)-2-Acetolactate <=> 3-Hydroxy-3-methyl-2-oxobutanoic acid (R05071, EC 1.1.1.86). Catalysed by ketol-acid reductoisomerase: CGC63_06180.
Step 3: 3-Hydroxy-3-methyl-2-oxobutanoic acid <=> (R)-2,3-Dihydroxy-3-methylbutanoate. (R)-2,3-Dihydroxy-3-methylbutanoate + NADP+ <=> 3-Hydroxy-3-methyl-2-oxobutanoic acid + NADPH + H+ (R04440, EC 1.1.1.86). Catalysed by ketol-acid reductoisomerase: CGC63_06180.
Alternative to steps 2-3: (S)-2-Acetolactate => (R)-2,3-Dihydroxy-3-methylbutanoate. (R)-2,3-Dihydroxy-3-methylbutanoate + NADP+ <=> (S)-2-Acetolactate + NADPH + H+ (R04439, EC 1.1.1.86). Catalysed by ketol-acid reductoisomerase: CGC63_06180.
Step 4: (R)-2,3-Dihydroxy-3-methylbutanoate <=> 3-Methyl-2-oxobutanoic acid. (R)-2,3-Dihydroxy-3-methylbutanoate <=> 3-Methyl-2-oxobutanoic acid + H2O (R04441, EC 4.2.1.9). Catalysed by dihydroxy-acid dehydratase: ilvD (CGC63_09055).
Step 5: 3-Methyl-2-oxobutanoic acid <=> L-Valine. L-Valine + 2-Oxoglutarate <=> 3-Methyl-2-oxobutanoic acid + L-Glutamate (R01214, EC 2.6.1.42). Catalysed by branched-chain amino acid aminotransferase: CGC63_12555.
Step 6: New starting compound: 2-Oxobutanoate <=> (S)-2-Aceto-2-hydroxybutanoate. Pyruvate + 2-Oxobutanoate <=> (S)-2-Aceto-2-hydroxybutanoate + CO2 (R08648, EC 2.2.1.6). Catalysed by acetolactate synthase I/II/III large subunit: ilvB; acetolactate synthase I/III small subunit: CGC63_06175.
Step 7: (S)-2-Aceto-2-hydroxybutanoate <=> (R)-3-Hydroxy-3-methyl-2-oxopentanoate (R05069, EC 1.1.1.86). Catalysed by ketol-acid reductoisomerase: CGC63_06180.
Step 8: (R)-3-Hydroxy-3-methyl-2-oxopentanoate <=> (R)-2,3-Dihydroxy-3-methylpentanoate. (R)-2,3-Dihydroxy-3-methylpentanoate + NADP+ <=> (R)-3-Hydroxy-3-methyl-2-oxopentanoate + NADPH + H+ (R05068, EC 1.1.1.86). Catalysed by ketol-acid reductoisomerase: CGC63_06180.
Step 9: (R)-2,3-Dihydroxy-3-methylpentanoate <=> (S)-3-Methyl-2-oxopentanoic acid. (R)-2,3-Dihydroxy-3-methylpentanoate <=> (S)-3-Methyl-2-oxopentanoic acid + H2O (R05070, EC 4.2.1.9). Catalysed by dihydroxy-acid dehydratase: ilvD.
Step 10: (S)-3-Methyl-2-oxopentanoic acid <=> L-Isoleucine. L-Isoleucine + 2-Oxoglutarate <=> (S)-3-Methyl-2-oxopentanoic acid + L-Glutamate (R02199, EC 2.6.1.42). Catalysed by branched-chain amino acid aminotransferase: CGC63_12555.

Reaction sequence 2:
Step 1: L-Aspartate <=> 4-Phospho-L-aspartate. ATP + L-Aspartate <=> ADP + 4-Phospho-L-aspartate (R00480, EC 2.7.2.4). Catalysed by aspartate kinase: CGC63_08400, CGC63_08960.
Step 2: 4-Phospho-L-aspartate <=> L-Aspartate 4-semialdehyde. L-Aspartate 4-semialdehyde + Orthophosphate + NADP+ <=> 4-Phospho-L-aspartate + NADPH + H+ (R02291, EC 1.2.1.11). Catalysed by aspartate-semialdehyde dehydrogenase: asd (CGC63_08710).
Step 3: L-Aspartate 4-semialdehyde <=> (2S,4S)-4-Hydroxy-2,3,4,5-tetrahydrodipicolinate. L-Aspartate 4-semialdehyde + Pyruvate <=> (2S,4S)-4-Hydroxy-2,3,4,5-tetrahydrodipicolinate + H2O (R10147, EC 4.3.3.7). Catalysed by 4-hydroxy-tetrahydrodipicolinate synthase: CGC63_13605.
Step 4: (2S,4S)-4-Hydroxy-2,3,4,5-tetrahydrodipicolinate <=> 2,3,4,5-Tetrahydrodipicolinate. 2,3,4,5-Tetrahydrodipicolinate + NAD+ + H2O <=> (2S,4S)-4-Hydroxy-2,3,4,5-tetrahydrodipicolinate + NADH + H+ (R04198, EC 1.17.1.8). Catalysed by 4-hydroxy-tetrahydrodipicolinate reductase: CGC63_13600. Alternatively: 2,3,4,5-Tetrahydrodipicolinate + NADP+ + H2O <=> (2S,4S)-4-Hydroxy-2,3,4,5-tetrahydrodipicolinate + NADPH + H+ (R04199, EC 1.17.1.8). Catalysed by 4-hydroxy-tetrahydrodipicolinate reductase: CGC63_13600.
Step 5: 2,3,4,5-Tetrahydrodipicolinate <=> LL-2,6-Diaminoheptanedioate. LL-2,6-Diaminoheptanedioate + 2-Oxoglutarate <=> 2,3,4,5-Tetrahydrodipicolinate + L-Glutamate + H2O (R07613, EC 2.6.1.83). Catalysed by LL-diaminopimelate aminotransferase: CGC63_13905.
Step 6: LL-2,6-Diaminoheptanedioate <=> meso-2,6-Diaminoheptanedioate (R02735, EC 5.1.1.7). Catalysed by diaminopimelate epimerase: dapF (CGC63_00890), CGC63_02350.
Step 7: meso-2,6-Diaminoheptanedioate <=> L-Lysine. meso-2,6-Diaminoheptanedioate <=> L-Lysine + CO2 (R00451, EC 4.1.1.20). Catalysed by diaminopimelate decarboxylase: CGC63_05655.

Reaction sequence 3:
Step 1: 3-Methyl-2-oxobutanoic acid + Acetyl-CoA <=> alpha-Isopropylmalate. alpha-Isopropylmalate + CoA <=> Acetyl-CoA + 3-Methyl-2-oxobutanoic acid + H2O (R01213, EC 2.3.3.13). Catalysed by 2-isopropylmalate synthase: CGC63_06270.
Step 2: alpha-Isopropylmalate <=> (2R,3S)-3-Isopropylmalate. alpha-Isopropylmalate <=> 2-Isopropylmaleate + H2O (R03968, EC 4.2.1.33). Catalysed by 3-isopropylmalate/(R)-2-methylmalate dehydratase large subunit: leuC (CGC63_06190); 3-isopropylmalate/(R)-2-methylmalate dehydratase small subunit: leuD (CGC63_06195). Then: (2R,3S)-3-Isopropylmalate <=> 2-Isopropylmaleate + H2O (R04001, EC 4.2.1.33). Catalysed by 3-isopropylmalate/(R)-2-methylmalate dehydratase large subunit: leuC; 3-isopropylmalate/(R)-2-methylmalate dehydratase small subunit: leuD.
Step 3: (2R,3S)-3-Isopropylmalate => 4-Methyl-2-oxopentanoate. (2R,3S)-3-Isopropylmalate + NAD+ <=> (2S)-2-Isopropyl-3-oxosuccinate + NADH + H+ (R04426, EC 1.1.1.85). Catalysed by 3-isopropylmalate dehydrogenase: leuB (CGC63_09060). Then: 4-Methyl-2-oxopentanoate + CO2 <=> (2S)-2-Isopropyl-3-oxosuccinate (R01652). Non-enzymatic.

Reaction sequence 4:
Step 1: L-Serine <=> O-Acetyl-L-serine. L-Serine + Acetyl-CoA <=> O-Acetyl-L-serine + CoA (R00586, EC 2.3.1.30). Catalysed by serine O-acetyltransferase: cysE (CGC63_05525).
Step 2: O-Acetyl-L-serine + Hydrogen sulfide <=> L-Cysteine. O-Acetyl-L-serine + Hydrogen sulfide <=> L-Cysteine + Acetate (R00897, EC 2.5.1.47). Catalysed by cysteine synthase: cysK (CGC63_00700).

Reaction sequence 5 (genes listed for only part of it):
Step 1: D-Glyceraldehyde 3-phosphate + Pyruvate <=> 1-Deoxy-D-xylulose 5-phosphate. Pyruvate + D-Glyceraldehyde 3-phosphate <=> 1-Deoxy-D-xylulose 5-phosphate + CO2 (R05636, EC 2.2.1.7). Catalysed by 1-deoxy-D-xylulose-5-phosphate synthase: dxs (CGC63_10660).
Step 2: 1-Deoxy-D-xylulose 5-phosphate <=> 2-C-Methyl-D-erythritol 4-phosphate. 2-C-Methyl-D-erythritol 4-phosphate + NADP+ <=> 1-Deoxy-D-xylulose 5-phosphate + NADPH + H+ (R05688, EC 1.1.1.267). Catalysed by 1-deoxy-D-xylulose-5-phosphate reductoisomerase: CGC63_08605.
Step 3: 2-C-Methyl-D-erythritol 4-phosphate <=> 4-(Cytidine 5'-diphospho)-2-C-methyl-D-erythritol. 2-C-Methyl-D-erythritol 4-phosphate + CTP <=> 4-(Cytidine 5'-diphospho)-2-C-methyl-D-erythritol + Diphosphate (R05633, EC 2.7.7.60). Catalysed by 2-C-methyl-D-erythritol 4-phosphate cytidylyltransferase: ispD (CGC63_03720).
Step 4: 4-(Cytidine 5'-diphospho)-2-C-methyl-D-erythritol <=> 2-Phospho-4-(cytidine 5'-diphospho)-2-C-methyl-D-erythritol. 4-(Cytidine 5'-diphospho)-2-C-methyl-D-erythritol + ATP <=> 2-Phospho-4-(cytidine 5'-diphospho)-2-C-methyl-D-erythritol + ADP (R05634, EC 2.7.1.148). Catalysed by 4-diphosphocytidyl-2-C-methyl-D-erythritol kinase: CGC63_01750.
Step 5: 2-Phospho-4-(cytidine 5'-diphospho)-2-C-methyl-D-erythritol <=> 2-C-Methyl-D-erythritol 2,4-cyclodiphosphate. 2-Phospho-4-(cytidine 5'-diphospho)-2-C-methyl-D-erythritol <=> 2-C-Methyl-D-erythritol 2,4-cyclodiphosphate + CMP (R05637, EC 4.6.1.12). Catalysed by 2-C-methyl-D-erythritol 2,4-cyclodiphosphate synthase: CGC63_05510.
Step 6: 2-C-Methyl-D-erythritol 2,4-cyclodiphosphate <=> 1-Hydroxy-2-methyl-2-butenyl 4-diphosphate. 2-C-Methyl-D-erythritol 2,4-cyclodiphosphate + 2 Reduced ferredoxin <=> 1-Hydroxy-2-methyl-2-butenyl 4-diphosphate + H2O + 2 Oxidized ferredoxin (R08689, EC 1.17.7.1). Catalysed by (E)-4-hydroxy-3-methylbut-2-enyl-diphosphate synthase: CGC63_12540. Alternatively: 1-Hydroxy-2-methyl-2-butenyl 4-diphosphate + H2O + Oxidized flavodoxin <=> 2-C-Methyl-D-erythritol 2,4-cyclodiphosphate + Reduced flavodoxin (R10859, EC 1.17.7.3). Catalysed by (E)-4-hydroxy-3-methylbut-2-enyl-diphosphate synthase: CGC63_12540.
Step 7: 1-Hydroxy-2-methyl-2-butenyl 4-diphosphate <=> Isopentenyl diphosphate. 1-Hydroxy-2-methyl-2-butenyl 4-diphosphate + 2 Reduced ferredoxin + 2 H+ <=> Isopentenyl diphosphate + 2 Oxidized ferredoxin + H2O (R05884, EC 1.17.7.4). Catalysed by 4-hydroxy-3-methylbut-2-en-1-yl diphosphate reductase: ispH (CGC63_06590).
Step 8: Isopentenyl diphosphate <=> Dimethylallyl diphosphate. Reaction R01123. No gene is listed for this step.

Reaction sequence 6 (genes listed for only part of it):
Step 1: L-Glutamyl-tRNA(Glu) <=> (S)-4-Amino-5-oxopentanoate. L-Glutamyl-tRNA(Glu) + NADPH + H+ <=> (S)-4-Amino-5-oxopentanoate + tRNA(Glu) + NADP+ (R04109, EC 1.2.1.70). Catalysed by glutamyl-tRNA reductase: hemA (CGC63_07790).
Step 2: (S)-4-Amino-5-oxopentanoate <=> 5-Aminolevulinate. 5-Aminolevulinate <=> (S)-4-Amino-5-oxopentanoate (R02272, EC 5.4.3.8). Catalysed by glutamate-1-semialdehyde 2,1-aminomutase: hemL (CGC63_07765).
Step 3: 5-Aminolevulinate <=> Porphobilinogen. 2 5-Aminolevulinate <=> Porphobilinogen + 2 H2O (R00036, EC 4.2.1.24). Catalysed by porphobilinogen synthase: CGC63_07770.
Step 4: Porphobilinogen <=> Hydroxymethylbilane. 4 Porphobilinogen + H2O <=> Hydroxymethylbilane + 4 Ammonia (R00084, EC 2.5.1.61). Catalysed by hydroxymethylbilane synthase: CGC63_07780.
Step 5: Hydroxymethylbilane <=> Uroporphyrinogen III. Hydroxymethylbilane <=> Uroporphyrinogen III + H2O (R03165, EC 4.2.1.75). Catalysed by uroporphyrinogen III methyltransferase / synthase: cobA (CGC63_07775).
Step 6: Uroporphyrinogen III <=> Precorrin 2. 2 S-Adenosyl-L-methionine + Uroporphyrinogen III <=> 2 S-Adenosyl-L-homocysteine + Precorrin 2 (R03194, EC 2.1.1.107). Catalysed by uroporphyrinogen III methyltransferase / synthase: cobA.
Step 7: Precorrin 2 <=> Sirohydrochlorin. Precorrin 2 + NAD+ <=> Sirohydrochlorin + NADH + H+ (R03947, EC 1.3.1.76). Catalysed by precorrin-2 dehydrogenase: CGC63_07785.
Step 8: Sirohydrochlorin <=> Siroheme. Reaction R02864. No gene is listed for this step.

Reaction sequence 7 (genes listed for only part of it):
Step 1: Phosphoenolpyruvate + D-Erythrose 4-phosphate <=> 2-Dehydro-3-deoxy-D-arabino-heptonate 7-phosphate. Phosphoenolpyruvate + D-Erythrose 4-phosphate + H2O <=> 2-Dehydro-3-deoxy-D-arabino-heptonate 7-phosphate + Orthophosphate (R01826, EC 2.5.1.54). Catalysed by 3-deoxy-7-phosphoheptulonate synthase: CGC63_10580; 3-deoxy-7-phosphoheptulonate synthase: aroF (CGC63_11700).
Step 2: 2-Dehydro-3-deoxy-D-arabino-heptonate 7-phosphate <=> 3-Dehydroquinate. 2-Dehydro-3-deoxy-D-arabino-heptonate 7-phosphate <=> 3-Dehydroquinate + Orthophosphate (R03083, EC 4.2.3.4). Catalysed by 3-dehydroquinate synthase: aroB (CGC63_07160).
Step 3: 3-Dehydroquinate <=> 3-Dehydroshikimate. 3-Dehydroquinate <=> 3-Dehydroshikimate + H2O (R03084, EC 4.2.1.10). Catalysed by 3-dehydroquinate dehydratase I: aroD (CGC63_05375).
Step 4: 3-Dehydroshikimate <=> Shikimate. Reaction R02413. No gene is listed for this step.
Step 5: Shikimate <=> Shikimate 3-phosphate. ATP + Shikimate <=> ADP + Shikimate 3-phosphate (R02412, EC 2.7.1.71). Catalysed by shikimate kinase: CGC63_00635, CGC63_04895.
Step 6: Shikimate 3-phosphate <=> 5-O-(1-Carboxyvinyl)-3-phosphoshikimate. Phosphoenolpyruvate + Shikimate 3-phosphate <=> Orthophosphate + 5-O-(1-Carboxyvinyl)-3-phosphoshikimate (R03460, EC 2.5.1.19). Catalysed by 3-phosphoshikimate 1-carboxyvinyltransferase: aroA (CGC63_06335).
Step 7: 5-O-(1-Carboxyvinyl)-3-phosphoshikimate <=> Chorismate. 5-O-(1-Carboxyvinyl)-3-phosphoshikimate <=> Chorismate + Orthophosphate (R01714, EC 4.2.3.5). Catalysed by chorismate synthase: CGC63_01675.

Reaction sequence 8 (genes listed for only part of it):
Step 1: GTP <=> 2,5-Diamino-6-(5-phospho-D-ribosylamino)pyrimidin-4(3H)-one. GTP + 4 H2O <=> Formate + 2,5-Diamino-6-(5-phospho-D-ribosylamino)pyrimidin-4(3H)-one + 2 Orthophosphate (R00425, EC 3.5.4.25). Catalysed by 3,4-dihydroxy 2-butanone 4-phosphate synthase / GTP cyclohydrolase II: CGC63_10050.
Step 2: 2,5-Diamino-6-(5-phospho-D-ribosylamino)pyrimidin-4(3H)-one <=> 5-Amino-6-(5'-phosphoribosylamino)uracil. Reaction R03459. No gene is listed for this step.
Step 3: 5-Amino-6-(5'-phosphoribosylamino)uracil <=> 5-Amino-6-(5'-phospho-D-ribitylamino)uracil. Reaction R03458. No gene is listed for this step.
Step 4: 5-Amino-6-(5'-phospho-D-ribitylamino)uracil <=> 5-Amino-6-(1-D-ribitylamino)uracil. Reaction R07280. No gene is listed for this step.
Step 5: New starting compound: D-Ribulose 5-phosphate <=> L-3,4-Dihydroxybutan-2-one 4-phosphate. D-Ribulose 5-phosphate <=> L-3,4-Dihydroxybutan-2-one 4-phosphate + Formate (R07281, EC 4.1.99.12). Catalysed by 3,4-dihydroxy 2-butanone 4-phosphate synthase / GTP cyclohydrolase II: CGC63_10050.
Step 6: 5-Amino-6-(1-D-ribitylamino)uracil + L-3,4-Dihydroxybutan-2-one 4-phosphate <=> 6,7-Dimethyl-8-(D-ribityl)lumazine. 5-Amino-6-(1-D-ribitylamino)uracil + L-3,4-Dihydroxybutan-2-one 4-phosphate <=> 6,7-Dimethyl-8-(D-ribityl)lumazine + 2 H2O + Orthophosphate (R04457, EC 2.5.1.78). Catalysed by 6,7-dimethyl-8-ribityllumazine synthase: CGC63_10045.
Step 7: 6,7-Dimethyl-8-(D-ribityl)lumazine <=> Riboflavin. 2 6,7-Dimethyl-8-(D-ribityl)lumazine <=> Riboflavin + 5-Amino-6-(1-D-ribitylamino)uracil (R00066, EC 2.5.1.9). Catalysed by riboflavin synthase: CGC63_10055.
Step 8: Riboflavin <=> FMN. ATP + Riboflavin <=> ADP + FMN (R00549, EC 2.7.1.26). Catalysed by riboflavin kinase / FMN adenylyltransferase: ribF (CGC63_05735).
Step 9: FMN <=> FAD. ATP + FMN <=> Diphosphate + FAD (R00161, EC 2.7.7.2). Catalysed by riboflavin kinase / FMN adenylyltransferase: ribF.

Reaction sequence 9 (genes listed for only part of it):
Step 1: L-Aspartate <=> 4-Phospho-L-aspartate. Reaction R00480 (CGC63_08400, CGC63_08960), as in step 1 of reaction sequence 2.
Step 2: 4-Phospho-L-aspartate <=> L-Aspartate 4-semialdehyde. Reaction R02291 (asd), as in step 2 of reaction sequence 2.
Step 3: L-Aspartate 4-semialdehyde <=> L-Homoserine. L-Homoserine + NAD+ <=> L-Aspartate 4-semialdehyde + NADH + H+ (R01773, EC 1.1.1.3). Catalysed by homoserine dehydrogenase: CGC63_11255. Alternatively: L-Homoserine + NADP+ <=> L-Aspartate 4-semialdehyde + NADPH + H+ (R01775, EC 1.1.1.3). Catalysed by homoserine dehydrogenase: CGC63_11255.
Step 4: L-Homoserine <=> O-Phospho-L-homoserine. Reaction R01771. No gene is listed for this step.
Step 5: O-Phospho-L-homoserine <=> L-Threonine. O-Phospho-L-homoserine + H2O <=> L-Threonine + Orthophosphate (R01466, EC 4.2.3.1). Catalysed by threonine synthase: CGC63_06280.

Reaction sequence 10 (genes listed for only part of it):
Step 1: D-Glucose 1-phosphate <=> ADP-glucose. ATP + D-Glucose 1-phosphate <=> Diphosphate + ADP-glucose (R00948, EC 2.7.7.27). Catalysed by glucose-1-phosphate adenylyltransferase: glgD (CGC63_14225), CGC63_14230.
Step 2: ADP-glucose <=> Amylose. ADP-glucose + Amylose <=> ADP + Amylose (R02421, EC 2.4.1.21). Catalysed by starch synthase: CGC63_10625.
Step 3: Amylose <=> Starch (R02110, EC 2.4.1.18). Catalysed by 1,4-alpha-glucan branching enzyme: CGC63_09005, CGC63_14600.
Step 4: Starch <=> Maltodextrin. Starch + n H2O <=> (n+1) Maltodextrin (R11261, EC 3.2.1.68). Catalysed by isoamylase: CGC63_05785.
Step 5: Maltodextrin <=> 1-alpha-D-[(1->4)-alpha-D-Glucosyl](n-1)-alpha-D-glucopyranoside. Reaction R01824. No gene is listed for this step.
Step 6: 1-alpha-D-[(1->4)-alpha-D-Glucosyl](n-1)-alpha-D-glucopyranoside <=> alpha,alpha-Trehalose. Reaction R11256. No gene is listed for this step.

Reaction sequence 11 (genes listed for only part of it):
Step 1: Ammonia <=> L-Glutamine. ATP + L-Glutamate + Ammonia <=> ADP + Orthophosphate + L-Glutamine (R00253, EC 6.3.1.2). Catalysed by glutamine synthetase: CGC63_12670, CGC63_13935, CGC63_13955.
Step 2: L-Glutamine <=> Carbamoyl phosphate. 2 ATP + L-Glutamine + HCO3- + H2O <=> 2 ADP + Orthophosphate + L-Glutamate + Carbamoyl phosphate (R00575, EC 6.3.5.5). Catalysed by carbamoyl-phosphate synthase large subunit: CGC63_04225, CGC63_08650; carbamoyl-phosphate synthase small subunit: CGC63_04220.
Step 3: Carbamoyl phosphate <=> L-Citrulline. Reaction R01398. No gene is listed for this step.
Step 4: L-Citrulline <=> N-(L-Arginino)succinate. ATP + L-Citrulline + L-Aspartate <=> AMP + Diphosphate + N-(L-Arginino)succinate (R01954, EC 6.3.4.5). Catalysed by argininosuccinate synthase: CGC63_03805.
Step 5: N-(L-Arginino)succinate <=> L-Arginine. N-(L-Arginino)succinate <=> Fumarate + L-Arginine (R01086, EC 4.3.2.1). Catalysed by argininosuccinate lyase: argH (CGC63_08715).
Step 6: L-Arginine <=> CO2 + Ammonia. Reaction R13308. No gene is listed for this step.

Reaction sequence 12:
Step 1: Chorismate <=> Prephenate (R01715, EC 5.4.99.5). Catalysed by chorismate mutase: CGC63_13565; chorismate mutase / prephenate dehydratase: CGC63_08425.
Step 2: Prephenate <=> Phenylpyruvate. Prephenate <=> Phenylpyruvate + H2O + CO2 (R01373, EC 4.2.1.51). Catalysed by chorismate mutase / prephenate dehydratase: CGC63_08425.
Step 3: Phenylpyruvate <=> L-Phenylalanine. L-Phenylalanine + 2-Oxoglutarate <=> Phenylpyruvate + L-Glutamate (R00694, EC 2.6.1.1, 2.6.1.9). Catalysed by histidinol-phosphate aminotransferase: CGC63_00485; aspartate aminotransferase: CGC63_01805.

Reaction sequence 13:
Step 1: Dimethylallyl diphosphate + Isopentenyl diphosphate <=> Geranyl diphosphate. Dimethylallyl diphosphate + Isopentenyl diphosphate <=> Diphosphate + Geranyl diphosphate (R01658, EC 2.5.1.1). Catalysed by geranylgeranyl diphosphate synthase, type II: CGC63_10665.
Step 2: Geranyl diphosphate + Isopentenyl diphosphate <=> trans,trans-Farnesyl diphosphate. Geranyl diphosphate + Isopentenyl diphosphate <=> Diphosphate + trans,trans-Farnesyl diphosphate (R02003, EC 2.5.1.10). Catalysed by geranylgeranyl diphosphate synthase, type II: CGC63_10665.
Step 3: trans,trans-Farnesyl diphosphate + Isopentenyl diphosphate <=> Geranylgeranyl diphosphate. trans,trans-Farnesyl diphosphate + Isopentenyl diphosphate <=> Diphosphate + Geranylgeranyl diphosphate (R02061, EC 2.5.1.29). Catalysed by geranylgeranyl diphosphate synthase, type II: CGC63_10665.

Further reactions:
3-(Imidazol-4-yl)-2-oxopropyl phosphate <=> L-Histidinol phosphate. L-Histidinol phosphate + 2-Oxoglutarate <=> 3-(Imidazol-4-yl)-2-oxopropyl phosphate + L-Glutamate (R03243, EC 2.6.1.9). Catalysed by histidinol-phosphate aminotransferase: CGC63_00485.
L-Histidinol phosphate <=> L-Histidinol. L-Histidinol phosphate + H2O <=> L-Histidinol + Orthophosphate (R03013, EC 3.1.3.15). Catalysed by histidinol-phosphatase (PHP family): CGC63_10545.
L-Glutamate <=> L-Glutamyl-tRNA(Glu). tRNA(Glu) + L-Glutamate + ATP <=> L-Glutamyl-tRNA(Glu) + Diphosphate + AMP (R05578, EC 6.1.1.17). Catalysed by glutamyl-tRNA synthetase: CGC63_10760.
2-Phosphoglycolate <=> Glycolate. 2-Phosphoglycolate + H2O <=> Glycolate + Orthophosphate (R01334, EC 3.1.3.18). Catalysed by phosphoglycolate phosphatase: CGC63_08675, CGC63_11110.
D-Fructose 6-phosphate <=> D-Mannose 6-phosphate. D-Mannose 6-phosphate <=> D-Fructose 6-phosphate (R00772, EC 5.3.1.8). Catalysed by mannose-6-phosphate isomerase: CGC63_14985.
Anthraniloyl-CoA <=> 2-Methylquinolin-4-ol. Anthraniloyl-CoA + 2 Malonyl-CoA <=> 2-Methylquinolin-4-ol + 3 CO2 + 3 CoA (R12049, EC 2.3.1.-). Catalysed by acyl carrier protein: acpP (CGC63_08255), acpP (CGC63_10810).
L-Methionine <=> S-Adenosyl-L-methionine. Orthophosphate + Diphosphate + S-Adenosyl-L-methionine <=> ATP + L-Methionine + H2O (R00177, EC 2.5.1.6). Catalysed by S-adenosylmethionine synthetase: CGC63_00645.
Acetyl-CoA + Oxaloacetate <=> Citrate. Citrate + CoA <=> Acetyl-CoA + H2O + Oxaloacetate (R00351, EC 2.3.3.1, 2.3.3.5). Catalysed by citrate synthase: CGC63_11690.
Citrate <=> cis-Aconitate. Citrate <=> cis-Aconitate + H2O (R01325, EC 4.2.1.3). Catalysed by aconitate hydratase: CGC63_01975.
cis-Aconitate <=> Isocitrate. Isocitrate <=> cis-Aconitate + H2O (R01900, EC 4.2.1.3). Catalysed by aconitate hydratase: CGC63_01975.
L-Arogenate <=> L-Phenylalanine. L-Arogenate <=> L-Phenylalanine + H2O + CO2 (R00691, EC 4.2.1.51). Catalysed by chorismate mutase / prephenate dehydratase: CGC63_08425.
trans,trans-Farnesyl diphosphate <=> di-trans,poly-cis-Undecaprenyl diphosphate. trans,trans-Farnesyl diphosphate + 8 Isopentenyl diphosphate <=> di-trans,poly-cis-Undecaprenyl diphosphate + 8 Diphosphate (R06447, EC 2.5.1.31). Catalysed by undecaprenyl diphosphate synthase: CGC63_08615.
Acyl-carrier protein + Malonyl-CoA <=> Malonyl-[acyl-carrier protein]. Malonyl-CoA + Acyl-carrier protein <=> CoA + Malonyl-[acyl-carrier protein] (R01626, EC 2.3.1.39). Catalysed by [acyl-carrier-protein] S-malonyltransferase: fabD (CGC63_10805).
Acetyl-CoA <=> Malonyl-CoA. ATP + Acetyl-CoA + HCO3- <=> ADP + Orthophosphate + Malonyl-CoA (R00742, EC 6.4.1.2). Catalysed by acetyl-CoA carboxylase, biotin carboxylase subunit: accC (CGC63_10780); acetyl-CoA carboxylase biotin carboxyl carrier protein: accB (CGC63_10790).
Acetaldehyde <=> Acetate. Acetaldehyde + NAD+ + H2O <=> Acetate + NADH + H+ (R00710, EC 1.2.1.3). Catalysed by aldehyde dehydrogenase (NAD+): CGC63_11095.
cis-beta-D-Glucosyl-2-hydroxycinnamate <=> cis-2-Hydroxycinnamate. cis-beta-D-Glucosyl-2-hydroxycinnamate + H2O <=> cis-2-Hydroxycinnamate + D-Glucose (R04998, EC 3.2.1.21). Catalysed by beta-glucosidase: CGC63_14995.
Malonyl-CoA <=> Dodecanoyl-[acyl-carrier protein]. Malonyl-CoA + Acetyl-CoA <=> Dodecanoyl-[acyl-carrier protein] (R11671). Catalysed by 3-oxoacyl-[acyl-carrier protein] reductase: CGC63_10800, CGC63_13375; [acyl-carrier-protein] S-malonyltransferase: fabD.
L-Aspartate <=> Oxaloacetate. L-Aspartate + 2-Oxoglutarate <=> Oxaloacetate + L-Glutamate (R00355, EC 2.6.1.1). Catalysed by aspartate aminotransferase: CGC63_01805.
Oxaloacetate <=> Phosphoenolpyruvate. ATP + Oxaloacetate <=> ADP + Phosphoenolpyruvate + CO2 (R00341, EC 4.1.1.49). Catalysed by phosphoenolpyruvate carboxykinase (ATP): pckA (CGC63_06330).
Pyruvate <=> Phosphoenolpyruvate. ATP + Pyruvate <=> ADP + Phosphoenolpyruvate (R00200, EC 2.7.1.40). Catalysed by pyruvate kinase: pyk (CGC63_05635).
Pyruvate <=> Acetyl-CoA. 2 Reduced ferredoxin + Acetyl-CoA + CO2 + 2 H+ <=> 2 Oxidized ferredoxin + Pyruvate + CoA (R01196, EC 1.2.7.1). Catalysed by pyruvate-ferredoxin/flavodoxin oxidoreductase: nifJ (CGC63_11480).
L-Tyrosine <=> 3-(4-Hydroxyphenyl)pyruvate. L-Tyrosine + 2-Oxoglutarate <=> 3-(4-Hydroxyphenyl)pyruvate + L-Glutamate (R00734, EC 2.6.1.1, 2.6.1.9). Catalysed by histidinol-phosphate aminotransferase: CGC63_00485; aspartate aminotransferase: CGC63_01805.

The pathway described above: Biosynthesis of secondary metabolites - Blautia hansenii
KEGG pathway bhan01110
Class: Pathway map
